One subsystem of 1263005.0 (lanl/friendlyNets), a genome-scale metabolic model of Firmicutes bacterium CAG:145: 53 reactions and 36 genes.
The model file names no subsystems; reactions are grouped by the subsystem or pathway that their identifiers have in BiGG, VMH, KEGG or MetaCyc, so a group may be only a fragment of its pathway.

1. XTP pyrophosphohydrolase, EC 3.6.1.-, 3.6.1.19, 3.6.1.66
   XTP + H2O => XMP + PPi + 2 H+  (cytosol)
   Genes: CDB03490.1

2. Xanthosine-5'-phosphate:L-glutamine amido-ligase (AMP-forming), EC 6.3.5.2
   L-Glutamine + H2O + ATP + XMP => PPi + AMP + L-Glutamate + 3 H+ + GMP  (cytosol)
   Genes: CDB03173.1 or CDB03217.1 or CDB03173.1 or CDB03217.1

3. Guanosine 5'-monophosphate phosphohydrolase, EC 3.1.3.5
   GMP + H2O => Guanosine + Phosphate  (cytosol)
   Genes: CDB02692.1 or CDB03468.1 or CDB01976.1

4. guanosine:phosphate alpha-D-ribosyltransferase, EC 2.4.2.1, 2.4.2.15
   Phosphate + Guanosine <=> Guanine + Ribose 1-phosphate  (cytosol)
   Genes: CDB03827.1

5. GMP:diphosphate 5-phospho-alpha-D-ribosyltransferase, EC 2.4.2.22, 2.4.2.7, 2.4.2.8
   PRPP + Guanine => PPi + H+ + GMP  (cytosol)
   Genes: CDB03684.1

6. ATP:GMP phosphotransferase, EC 2.7.4.8
   ATP + H+ + GMP <=> ADP + GDP  (cytosol)
   Genes: CDB02738.1

7. Deoxyguanosine:orthophosphate ribosyltransferase, EC 2.4.2.1, 2.4.2.4
   Phosphate + Deoxyguanosine <=> Guanine + deoxyribose-1-phosphate  (cytosol)
   Genes: CDB03827.1

8. Deoxyadenosine:orthophosphate ribosyltransferase, EC 2.4.2.1
   Deoxyadenosine + Phosphate <=> Adenine + deoxyribose-1-phosphate  (cytosol)
   Genes: CDB03827.1

9. AMP:diphosphate phospho-D-ribosyltransferase, EC 2.4.2.7, 2.4.2.8
   Adenine + PRPP => PPi + AMP + H+  (cytosol)
   Genes: CDB03805.1

10. Adenosine:phosphate alpha-D-ribosyltransferase, EC 2.4.2.1
   Phosphate + Adenosine <=> Adenine + Ribose 1-phosphate  (cytosol)
   Genes: CDB03827.1

11. inosine:phosphate alpha-D-ribosyltransferase, EC 2.4.2.1, 2.4.2.15
   Phosphate + Inosine <=> Ribose 1-phosphate + HYXN  (cytosol)
   Genes: CDB03827.1

12. IMP:diphosphate phospho-D-ribosyltransferase, EC 2.4.2.8
   PRPP + HYXN => PPi + H+ + IMP  (cytosol)
   Genes: CDB03684.1

13. Inosine 5'-monophosphate phosphohydrolase, EC 3.1.3.5, 3.1.3.99
   H2O + IMP => Phosphate + Inosine  (cytosol)
   Genes: CDB01976.1 or CDB03468.1 or CDB02692.1

14. IMP 1,2-hydrolase (decyclizing), EC 2.1.2.3, 3.5.4.10
   H2O + IMP <=> FAICAR  (cytosol)
   Genes: CDB02687.1

15. 10-Formyltetrahydrofolate:5'-phosphoribosyl-5-amino-4-imidazolecarboxamide formyltransferase, EC 2.1.2.3
   10-Formyltetrahydrofolate + AICAR <=> Tetrahydrofolate + FAICAR  (cytosol)
   Genes: CDB02688.1

16. 10-Formyltetrahydrofolate:5'-phosphoribosylglycinamide formyltransferase, EC 2.1.2.2
   10-Formyltetrahydrofolate + GAR <=> H+ + Tetrahydrofolate + N-Formyl-GAR  (cytosol)
   Genes: CDB02686.1

17. 5'-Phosphoribosylformylglycinamide:L-glutamine amido-ligase (ADP-forming), EC 6.3.5.3
   H2O + ATP + L-Glutamine + N-Formyl-GAR => ADP + Phosphate + L-Glutamate + H+ + 5'-Phosphoribosylformylglycinamidine  (cytosol)
   Genes: CDB02690.1 and CDB02690.1

18. 2-(Formamido)-N1-(5-phosphoribosyl)acetamidine cyclo-ligase (ADP-forming), EC 6.3.3.1
   5'-Phosphoribosylformylglycinamidine + ATP => AIR + ADP + Phosphate + H+  (cytosol)
   Genes: CDB02685.1

19. IMP:NAD+ oxidoreductase, EC 1.1.1.205
   H2O + NAD + IMP <=> NADH + H+ + XMP  (cytosol)
   Genes: CDB03172.1

20. Xanthosine 5'-phosphate phosphohydrolase, EC 3.1.3.5
   H2O + XMP => Xanthosine + Phosphate  (cytosol)
   Genes: CDB02692.1 or CDB03468.1 or CDB01976.1

21. Xanthosine:orthophosphate ribosyltransferase, EC 2.4.2.-, 2.4.2.1
   Phosphate + Xanthosine <=> XAN + Ribose 1-phosphate  (cytosol)
   Genes: CDB03827.1

22. XMP:pyrophosphate phosphoribosyltransferase, EC 2.4.2.22, 2.4.2.8
   XAN + PRPP => PPi + H+ + XMP  (cytosol)
   Genes: CDB02304.1

23. Deoxyinosine:orthophosphate ribosyltransferase, EC 2.4.2.1, 2.4.2.4
   Deoxyinosine + Phosphate <=> HYXN + deoxyribose-1-phosphate  (cytosol)
   Genes: CDB03827.1

24. guanosine-3',5'-bis(diphosphate) 3'-diphosphohydrolase, EC 3.1.7.2
   Guanosine 3',5'-bis(diphosphate) + H2O => GDP + PPi  (cytosol)
   Genes: CDB02503.1 or CDB03850.1

25. Inosine 5'-triphosphate pyrophosphohydrolase, EC 3.6.1.-, 3.6.1.19, 3.6.1.8
   ITP + H2O => PPi + 2 H+ + IMP  (cytosol)
   Genes: CDB03490.1

26. ATP:AMP phosphotransferase, EC 2.7.4.3
   ATP + AMP + H+ <=> 2 ADP  (cytosol)
   Genes: CDB02269.1

27. 2'-Deoxyguanosine 5'-triphosphate:oxydized-thioredoxin 2'-oxidoreductase, EC 1.17.4.2
   GTP + trdrd => H2O + dGTP + trdox  (cytosol)
   Genes: CDB02516.1 or CDB03861.1

28. dGTP:pyruvate 2-O-phosphotransferase, EC 2.7.1.40
   dGTP + Pyruvate <=> dGDP + Phosphoenolpyruvate + H+  (cytosol)
   Genes: CDB03227.1

29. dATP:pyruvate 2-O-phosphotransferase, EC 2.7.1.40
   Pyruvate + dATP <=> Phosphoenolpyruvate + H+ + dADP  (cytosol)
   Genes: CDB03227.1

30. ATP:dAMP phosphotransferase, EC 2.7.4.11, 2.7.4.3
   dAMP + ATP + H+ <=> ADP + dADP  (cytosol)
   Genes: CDB02269.1

31. ATP:(d)GMP phosphotransferase, EC 2.7.4.12, 2.7.4.8
   ATP + H+ + dGMP <=> ADP + dGDP  (cytosol)
   Genes: CDB02738.1

32. 2'-Deoxyguanosine 5'-triphosphate diphosphohydrolase, EC 3.6.1.-, 3.6.1.19
   H2O + dGTP => PPi + 2 H+ + dGMP  (cytosol)
   Genes: CDB03239.1

33. 2'-Deoxyguanosine 5'-monophosphate phosphohydrolase, EC 3.1.3.5
   dGMP + H2O => Deoxyguanosine + Phosphate  (cytosol)
   Genes: CDB03468.1 or CDB01976.1 or CDB02692.1

34. Adenosine 5'-monophosphate phosphohydrolase, EC 3.1.3.5
   H2O + AMP => Adenosine + Phosphate  (cytosol)
   Genes: CDB01976.1 or CDB03468.1

35. 5-carboxyamino-1-(5-phospho-D-ribosyl)imidazole carboxymutase, EC 5.4.99.18
   5-phosphoribosyl-5-carboxyaminoimidazole <=> 5'-Phosphoribosyl-4-carboxy-5-aminoimidazole  (cytosol)
   Genes: CDB02682.1

36. 1-(5-Phosphoribosyl)-5-amino-4-carboxyimidazole:L-aspartate ligase (ADP-forming), EC 6.3.2.6
   5'-Phosphoribosyl-4-carboxy-5-aminoimidazole + ATP + L-Aspartate => SAICAR + ADP + Phosphate + H+  (cytosol)
   Genes: CDB02683.1

37. 1-(5'-Phosphoribosyl)-5-amino-4-(N-succinocarboxamide)-imidazole AMP-lyase, EC 4.3.2.2
   SAICAR => H+ + Fumarate + AICAR  (cytosol)

38. 1-(5'-Phosphoribosyl)-5-amino-4-imidazolecarboxamide:pyrophosphate phosphoribosyltransferase, EC 2.4.2.7
   AICAR + PPi + H+ <=> 5-Amino-4-imidazolecarboxyamide + PRPP  (cytosol)
   Genes: CDB03805.1

39. 5-phosphoribosylamine:diphosphate phospho-alpha-D-ribosyltransferase (glutamate-amidating), EC 2.4.2.14
   H2O + L-Glutamine + PRPP => 5-Phosphoribosylamine + PPi + L-Glutamate + H+  (cytosol)
   Genes: CDB02684.1

40. 5-Phospho-D-ribosylamine:glycine ligase (ADP-forming), EC 6.3.4.13
   ATP + Glycine + 5-Phosphoribosylamine => ADP + Phosphate + H+ + GAR  (cytosol)
   Genes: CDB02689.1

41. ADPribose ribophosphohydrolase, EC 3.6.1.-, 3.6.1.13, 3.6.1.21
   ADPribose + H2O => AMP + 2 H+ + ribose-5-phosphate  (cytosol)
   Genes: CDB02966.1

42. GTP:pyruvate 2-O-phosphotransferase, EC 2.7.1.40
   Pyruvate + GTP => GDP + Phosphoenolpyruvate + H+  (cytosol)
   Genes: CDB03227.1

43. ATP:GTP 3'-diphosphotransferase, EC 2.7.6.5
   ATP + GTP => Guanosine 5'-triphosphate,3'-diphosphate + AMP + 2 H+  (cytosol)
   Genes: CDB02503.1 or CDB03405.1 or CDB02892.1

44. GTP phosphohydrolase (vesicle-releasing), EC 3.6.1.15, 3.6.1.5, 3.6.5.1
   H2O + GTP => Phosphate + GDP + H+  (cytosol)
   Genes: CDB02554.1

45. 2'-Deoxyadenosine 5'-monophosphate phosphohydrolase, EC 3.1.3.5
   H2O + dAMP => Phosphate + Deoxyadenosine  (cytosol)
   Genes: CDB02692.1 or CDB03468.1 or CDB01976.1

46. GTP diphosphohydrolase (diphosphate-forming), EC 3.6.1.19, 3.6.1.8
   H2O + GTP => PPi + 2 H+ + GMP  (cytosol)
   Genes: CDB03239.1

47. 2'-Deoxyguanosine 5'-diphosphate:oxidized-thioredoxin 2'-oxidoreductase, EC 1.17.4.1
   GDP + trdrd => H2O + dGDP + trdox  (cytosol)
   Genes: CDB03727.1 or CDB03082.1 or CDB03061.1

48. ATP:carbamate phosphotransferase, EC 2.7.2.2
   ATP + CO2 + NH3 <=> ADP + 2 H+ + Carbamoylphosphate  (cytosol)
   Genes: CDB02977.1

49. ATP diphosphohydrolase (diphosphate-forming), EC 3.6.1.8
   H2O + ATP => PPi + AMP + 2 H+  (cytosol)
   Genes: CDB03239.1

50. 2'-Deoxyinosine-5'-triphosphate pyrophosphohydrolase, EC 3.6.1.-, 3.6.1.19
   dITP + H2O => dIMP + PPi + 2 H+  (cytosol)
   Genes: CDB03490.1

51. 2'-Deoxyadenosine 5'-triphosphate:oxydized-thioredoxin 2'-oxidoreductase, EC 1.17.4.2
   ATP + trdrd => H2O + dATP + trdox  (cytosol)
   Genes: CDB02516.1 or CDB03861.1

52. rxn04457
   5-Hydroxy-2-oxo-4-ureido-2,5-dihydro-1H-imidazole-5-carboxylate => (R)-Allantoin + CO2  (cytosol)

53. ATP:GDP phosphotransferase, EC 2.7.4.6
   ATP + GDP => ADP + GTP  (cytosol)

Subsystem: Purine metabolism